Folate Metabolism in an organism or community that the file does not name
Subsystem of SRR9220567.asm1 (Gibbons-Lab/2021_microbiome_course_data), a genome-scale metabolic model of an organism or community that the file does not name. It holds 17 reactions and 21 genes.
The model file names no subsystems; reactions are grouped by the subsystem or pathway that their identifiers have in BiGG, VMH, KEGG or MetaCyc, so a group may be only a fragment of its pathway.

reaction | equation | compartment | EC | gene rule | PMID
AKP1: Alkaline phosphatase  Dihydroneopterin | 2-Amino-4-hydroxy-6-(erythro-1,2,3-trihydroxypropyl)dihydropteridine triphosphate + 3 H2O => Dihydroneopterin + 2 H+ + 3 Phosphate | cytosol | 3.1.3.1 | k141_417_103 or k141_83_11 | -
FOLR2: Folate reductase | Folate + NADPH + H+ => 7,8-Dihydrofolate + NADP+ | cytosol | 1.5.1.3 | k141_65_88 | -
GCALDD: Glycolaldehyde dehydrogenase | Glycolaldehyde + H2O + NAD+ => Glycolate + 2 H+ + NADH | cytosol | 1.2.1.21 | k141_177_33 or k141_283_75 or k141_429_13 or k141_459_51 or k141_468_6 or k141_55_30 | -
HPPK: 2-amino-4-hydroxy-6-hydroxymethyldihydropteridine diphosphokinase | 2 Amino 4 hydroxy 6 hydroxymethyl 7 8 dihydropteridine + ATP => 2 Amino 4 hydroxy 6 hydroxymethyl 7 8 dihydropteridine diphosphate + AMP + H+ | cytosol | - | k141_211_32 or k141_503_60 | -
FOLD3: Dihydropteroate synthase | 2 Amino 4 hydroxy 6 hydroxymethyl 7 8 dihydropteridine diphosphate + 4-Aminobenzoate => Dihydropteroate + Diphosphate | cytosol | 2.5.1.15 | k141_211_32 | -
FOMETRi: Aminomethyltransferase | 5-Formyltetrahydrofolate + H+ => H2O + 5,10-Methenyltetrahydrofolate | cytosol | 2.1.2.10 | k141_292_42 or k141_292_48 | -
MTHFC: Methenyltetrahydrofolate cyclohydrolase | H2O + 5,10-Methenyltetrahydrofolate <=> 10-Formyltetrahydrofolate + H+ | cytosol | 1.5.1.15, 3.5.4.9 | k141_352_25 | -
FTHFD: Formyltetrahydrofolate deformylase | 10-Formyltetrahydrofolate + H2O => Formate + H+ + 5,6,7,8-Tetrahydrofolate | cytosol | 3.5.1.10 | k141_23_16 | -
FTHFLi: Formate-tetrahydrofolate ligase | ATP + Formate + 5,6,7,8-Tetrahydrofolate => 10-Formyltetrahydrofolate + ADP + Phosphate | cytosol | 6.3.4.3 | k141_352_25 | -
GLYCL: Glycine Cleavage System | Glycine + NAD+ + 5,6,7,8-Tetrahydrofolate => CO2 + 5,10-Methylenetetrahydrofolate + NADH + Ammonium | cytosol | 1.4.4.2, 1.8.1.4, 2.1.2.10 | k141_292_41 or (k141_292_40 and k141_292_41 and k141_292_42 and k141_65_24) | -
MTHFD: Methylenetetrahydrofolate dehydrogenase (NADP) | 5,10-Methylenetetrahydrofolate + NADP+ <=> 5,10-Methenyltetrahydrofolate + NADPH | cytosol | 1.5.1.5 | k141_352_25 | -
MTHFC_1: Methenyltetrahydrofolate cyclohydrolase | H2O + 5,10-Methenyltetrahydrofolate => 10-Formyltetrahydrofolate + H+ | cytosol | 1.5.1.15, 3.5.4.9 | k141_352_25 | -
THFAT: Tetrahydrofolate aminomethyltransferase | H2O + 5,10-Methenyltetrahydrofolate => 5-Formyltetrahydrofolate + H+ | cytosol | 2.1.2.10 | k141_285_72 | -
FTHFCL: 5 formethyltetrahydrofolate cyclo ligase | 5-Formyltetrahydrofolate + ATP => ADP + 5,10-Methenyltetrahydrofolate + Phosphate | cytosol | 6.3.3.2 | k141_292_48 | -
MTHFD2i: Methylenetetrahydrofolate dehydrogenase  NAD | 5,10-Methylenetetrahydrofolate + NAD+ => 5,10-Methenyltetrahydrofolate + NADH | cytosol | 1.5.1.15 | k141_352_25 | -
MTHFR2: 5,10-methylenetetrahydrofolate reductase (NADH) | 2 H+ + 5,10-Methylenetetrahydrofolate + NADH => 5-Methyltetrahydrofolate + NAD+ | cytosol | 1.5.1.20 | k141_312_27 | -
MTHFR3: 5 10 methylenetetrahydrofolatereductase  NADPH | 2 H+ + 5,10-Methylenetetrahydrofolate + NADPH => 5-Methyltetrahydrofolate + NADP+ | cytosol | 1.5.1.20 | k141_312_27 or k141_422_9 | -

Genes: k141_417_103, k141_83_11, k141_211_32, k141_65_88, k141_292_42, k141_292_48, k141_23_16, k141_352_25, k141_177_33, k141_283_75, k141_429_13, k141_459_51, k141_468_6, k141_55_30, k141_292_41, k141_292_40, k141_65_24, k141_503_60, k141_312_27, k141_422_9, k141_285_72